EMBL GEMs Lactobacillus frumenti DSM 13145: Reactions with no subsystem
Organism: Lactobacillus frumenti DSM 13145
10 reactions and 7 genes.

1. Alcohol dehydrogenase (ethanol, NADP) (ALCD2yi), EC 1.1.1.71
   Acetaldehyde + H+ + NADPH => Ethanol + NADP+  (cytosol)
   Genes: WP_057749051.1

2. 3 hydroxyacyl CoA dehydratase  3 hydroxydodecanoyl CoA (ECOAH5_2)
   (S)-3-Hydroxydodecanoyl-CoA <=> H2O + Trans Dodec 2 enoyl CoA  (cytosol)

3. NAD(P)H-flavin oxidoreductase (FLDO), EC 1.5.1.39
   Reduced FMN + NADP+ => FMN + H+ + NADPH  (cytosol)
   Genes: WP_057750057.1

4. Hydroxymethylglutaryl CoA synthase (ir) (HMGCOASi), EC 2.3.3.10
   Acetoacetyl-CoA + Acetyl-CoA + H2O => CoA + H+ + Hydroxymethylglutaryl CoA  (cytosol)
   Genes: WP_057750327.1

5. Hydroxymethylglutaryl CoA reductase (ir) (HMGCOARi), EC 1.1.1.34
   2 H+ + 2 NADPH + Hydroxymethylglutaryl CoA => CoA + 2 NADP+ + R Mevalonate  (cytosol)
   Genes: WP_083482655.1

6. IMP cyclohydrolase (ICH), EC 3.5.4.10
   5-Formamido-1-(5-phospho-D-ribosyl)imidazole-4-carboxamide => H2O + IMP  (cytosol)
   Genes: WP_057750174.1

7. Nicotinate phosphoribosyltransferase (NCTPPRT)
   Nicotinate D-ribonucleotide + Diphosphate <=> H+ + Nicotinate + 5-Phospho-alpha-D-ribose 1-diphosphate  (cytosol)
   Genes: WP_057748294.1

8. Phosphoglycerate mutase (PGM_1), EC 5.4.2.12
   3-Phospho-D-glycerate <=> D-Glycerate 2-phosphate  (cytosol)
   Genes: WP_057752675.1

9. SCYSSL (SCYSSL_1)
   2 Reduced glutathione + S-Sulfo-L-cysteine <=> L-Cysteine + Oxidized glutathione + H+ + Sulfite  (cytosol)

10. Biomass reaction (Growth)
   0.000215957 10-Formyltetrahydrofolate + 0.497466 L-Alanine + 0.000215957 S-Adenosyl-L-methionine + 0.286451 L-Arginine + 0.233442 L-Asparagine + 0.233442 L-Aspartate + 52.4155 ATP + 0.00504062 Calcium + 0.00504062 Chloride + 0.000557809 CoA + 9.68419e-05 Co2+ + 0.129292 CTP + 0.000686609 Cu2+ + 0.0886878 L-Cysteine + 0.0253397 DATP + 0.0261638 DCTP + 0.0261638 DGTP + 0.0253397 DTTP + 0.000215957 FAD + 0.00650293 Fe2+ + 0.00756142 Fe3+ + 0.254849 L-Glutamine + 0.254849 L-Glutamate + 0.59329 Glycine + 0.208303 GTP + 47.0666 H2O + 0.0917461 L-Histidine + 0.281354 L-Isoleucine + 0.189029 Potassium + 0.436303 L-Leucine + 0.332324 L-Lysine + 0.148832 L-Methionine + 0.00840103 Magnesium + 0.000215957 5,10-Methylenetetrahydrofolate + 0.000669178 Mn2+ + 9.68419e-05 Menaquinol 8 + 0.00177318 NAD+ + 0.000432883 NADP+ + 0.179414 L-Phenylalanine + 0.214074 L-Proline + 0.000215957 Pyridoxal 5'-phosphate + 0.000215957 Riboflavin + 0.208977 L-Serine + 0.004201 Sulfate + 0.000215957 5,6,7,8-Tetrahydrofolate + 0.000215957 Thiamine diphosphate + 0.245675 L-Threonine + 0.0550478 L-Tryptophan + 0.133541 L-Tyrosine + 0.0968419 Undecaprenyl-diphospho-N-acetylmuramoyl-(N-acetylglucosamine)-L-ala-D-glu-meso-2,6-diaminopimeloyl-D-ala-D-ala + 0.139553 UTP + 0.409798 L-Valine + 0.000330231 Zinc => 52.2462 ADP + 52.2462 H+ + 52.242 Phosphate + 0.749462 Diphosphate  (cytosol)

Genes: WP_057749051.1, WP_057750057.1, WP_083482655.1, WP_057750327.1, WP_057750174.1, WP_057748294.1, WP_057752675.1